One subsystem of bin39.fa_assembly.RAST.mdl (vicru93/Community-scale-metabolic-modelling-in-AD), a genome-scale metabolic model of an organism or community that the file does not name: 56 reactions and 69 genes.
The model file names no subsystems; reactions are grouped by the subsystem or pathway that their identifiers have in BiGG, VMH, KEGG or MetaCyc, so a group may be only a fragment of its pathway.

reaction | equation | compartment | EC | gene rule | PMID
XTP pyrophosphohydrolase | H2O + XTP → PPi + 2 H+ + XMP | cytosol | 3.6.1.19, 3.6.1.66, 3.6.1.- | bin39.fa_assembly.RAST.CDS.2971 | -
Xanthosine-5'-phosphate:L-glutamine amido-ligase (AMP-forming) | H2O + ATP + L-Glutamine + XMP → PPi + AMP + L-Glutamate + 3 H+ + GMP | cytosol | 6.3.5.2 | bin39.fa_assembly.RAST.CDS.3104_mRNA and bin39.fa_assembly.RAST.CDS.3104 | -
Guanosine 5'-monophosphate phosphohydrolase | H2O + GMP → Phosphate + Guanosine | cytosol | 3.1.3.5 | bin39.fa_assembly.RAST.CDS.1985 and bin39.fa_assembly.RAST.CDS.2847_mRNA and bin39.fa_assembly.RAST.CDS.2847 and bin39.fa_assembly.RAST.CDS.1985_mRNA | -
guanosine:phosphate alpha-D-ribosyltransferase | Phosphate + Guanosine ⇌ Guanine + Ribose 1-phosphate | cytosol | 2.4.2.1, 2.4.2.15 | bin39.fa_assembly.RAST.CDS.934 and bin39.fa_assembly.RAST.CDS.2137_mRNA and bin39.fa_assembly.RAST.CDS.2137 and bin39.fa_assembly.RAST.CDS.934_mRNA | -
GMP:diphosphate 5-phospho-alpha-D-ribosyltransferase | PRPP + Guanine → PPi + H+ + GMP | cytosol | 2.4.2.8, 2.4.2.7, 2.4.2.22 | bin39.fa_assembly.RAST.CDS.609 and bin39.fa_assembly.RAST.CDS.609_mRNA and bin39.fa_assembly.RAST.CDS.277_mRNA and bin39.fa_assembly.RAST.CDS.277 | -
ATP:GMP phosphotransferase | ATP + H+ + GMP ⇌ ADP + GDP | cytosol | 2.7.4.8 | bin39.fa_assembly.RAST.CDS.2862_mRNA and bin39.fa_assembly.RAST.CDS.2862 | -
Deoxyguanosine:orthophosphate ribosyltransferase | Phosphate + Deoxyguanosine ⇌ Guanine + deoxyribose-1-phosphate | cytosol | 2.4.2.1, 2.4.2.4 | bin39.fa_assembly.RAST.CDS.934 and bin39.fa_assembly.RAST.CDS.2137_mRNA and bin39.fa_assembly.RAST.CDS.2137 and bin39.fa_assembly.RAST.CDS.934_mRNA | -
Guanine aminohydrolase | H2O + H+ + Guanine → NH3 + XAN | cytosol | 3.5.4.3 | bin39.fa_assembly.RAST.CDS.1876 and bin39.fa_assembly.RAST.CDS.2949 and bin39.fa_assembly.RAST.CDS.2949_mRNA | -
hypoxanthine:NAD+ oxidoreductase | H2O + NAD + HYXN ⇌ NADH + H+ + XAN | cytosol | 1.17.1.4 | bin39.fa_assembly.RAST.CDS.1890 and bin39.fa_assembly.RAST.CDS.1887 and bin39.fa_assembly.RAST.CDS.1888 and bin39.fa_assembly.RAST.CDS.2020_mRNA and bin39.fa_assembly.RAST.CDS.1888_mRNA and bin39.fa_assembly.RAST.CDS.2027_mRNA and bin39.fa_assembly.RAST.CDS.2027 and bin39.fa_assembly.RAST.CDS.2026_mRNA and bin39.fa_assembly.RAST.CDS.1889_mRNA and bin39.fa_assembly.RAST.CDS.1887_mRNA and bin39.fa_assembly.RAST.CDS.1889 and bin39.fa_assembly.RAST.CDS.2020 and bin39.fa_assembly.RAST.CDS.431 and bin39.fa_assembly.RAST.CDS.1890_mRNA and bin39.fa_assembly.RAST.CDS.2026 | -
xanthine:NAD+ oxidoreductase | H2O + NAD + XAN → NADH + H+ + Urate | cytosol | 1.17.1.4, 1.1.1.204 | bin39.fa_assembly.RAST.CDS.1890 and bin39.fa_assembly.RAST.CDS.1887 and bin39.fa_assembly.RAST.CDS.1888 and bin39.fa_assembly.RAST.CDS.2020_mRNA and bin39.fa_assembly.RAST.CDS.1888_mRNA and bin39.fa_assembly.RAST.CDS.2027_mRNA and bin39.fa_assembly.RAST.CDS.2027 and bin39.fa_assembly.RAST.CDS.2026_mRNA and bin39.fa_assembly.RAST.CDS.1889_mRNA and bin39.fa_assembly.RAST.CDS.1887_mRNA and bin39.fa_assembly.RAST.CDS.1889 and bin39.fa_assembly.RAST.CDS.2020 and bin39.fa_assembly.RAST.CDS.431 and bin39.fa_assembly.RAST.CDS.1890_mRNA and bin39.fa_assembly.RAST.CDS.2026 | -
Xanthosine:orthophosphate ribosyltransferase | Phosphate + Xanthosine ⇌ XAN + Ribose 1-phosphate | cytosol | 2.4.2.1, 2.4.2.- | bin39.fa_assembly.RAST.CDS.934 and bin39.fa_assembly.RAST.CDS.2137_mRNA and bin39.fa_assembly.RAST.CDS.2137 and bin39.fa_assembly.RAST.CDS.934_mRNA | -
inosine:phosphate alpha-D-ribosyltransferase | Phosphate + Inosine ⇌ HYXN + Ribose 1-phosphate | cytosol | 2.4.2.1, 2.4.2.15 | bin39.fa_assembly.RAST.CDS.934 and bin39.fa_assembly.RAST.CDS.2137_mRNA and bin39.fa_assembly.RAST.CDS.2137 and bin39.fa_assembly.RAST.CDS.934_mRNA | -
IMP:diphosphate phospho-D-ribosyltransferase | PRPP + HYXN → PPi + H+ + IMP | cytosol | 2.4.2.8 | bin39.fa_assembly.RAST.CDS.609 and bin39.fa_assembly.RAST.CDS.609_mRNA and bin39.fa_assembly.RAST.CDS.277_mRNA and bin39.fa_assembly.RAST.CDS.277 | -
IMP:L-aspartate ligase (GDP-forming) | GTP + L-Aspartate + IMP → Phosphate + GDP + 2 H+ + Adenylosuccinate | cytosol | 6.3.4.4 | bin39.fa_assembly.RAST.CDS.279_mRNA and bin39.fa_assembly.RAST.CDS.279 | -
N6-(1,2-dicarboxyethyl)AMP AMP-lyase (fumarate-forming) | Adenylosuccinate ⇌ AMP + Fumarate | cytosol | 4.3.2.2 | bin39.fa_assembly.RAST.CDS.280 or bin39.fa_assembly.RAST.CDS.280 | -
1-(5'-Phosphoribosyl)-5-amino-4-(N-succinocarboxamide)-imidazole AMP-lyase | SAICAR ⇌ H+ + Fumarate + AICAR | cytosol | 4.3.2.2 | bin39.fa_assembly.RAST.CDS.280 | -
1-(5'-Phosphoribosyl)-5-amino-4-imidazolecarboxamide:pyrophosphate phosphoribosyltransferase | PPi + H+ + AICAR ⇌ PRPP + 5-Amino-4-imidazolecarboxyamide | cytosol | 2.4.2.7 | bin39.fa_assembly.RAST.CDS.840 and bin39.fa_assembly.RAST.CDS.840_mRNA | -
AMP:diphosphate phospho-D-ribosyltransferase | PRPP + Adenine → PPi + AMP + H+ | cytosol | 2.4.2.8, 2.4.2.7 | bin39.fa_assembly.RAST.CDS.840 and bin39.fa_assembly.RAST.CDS.840_mRNA | -
10-Formyltetrahydrofolate:5'-phosphoribosyl-5-amino-4-imidazolecarboxamide formyltransferase | 10-Formyltetrahydrofolate + AICAR → Tetrahydrofolate + FAICAR | cytosol | 2.1.2.3 | - | -
IMP 1,2-hydrolase (decyclizing) | FAICAR → H2O + IMP | cytosol | 2.1.2.3, 3.5.4.10 | - | -
Inosine 5'-monophosphate phosphohydrolase | H2O + IMP → Phosphate + Inosine | cytosol | 3.1.3.5, 3.1.3.99 | bin39.fa_assembly.RAST.CDS.1985 and bin39.fa_assembly.RAST.CDS.2847_mRNA and bin39.fa_assembly.RAST.CDS.2847 and bin39.fa_assembly.RAST.CDS.1985_mRNA | -
Deoxyinosine:orthophosphate ribosyltransferase | Phosphate + Deoxyinosine ⇌ HYXN + deoxyribose-1-phosphate | cytosol | 2.4.2.1, 2.4.2.4 | bin39.fa_assembly.RAST.CDS.934 and bin39.fa_assembly.RAST.CDS.2137_mRNA and bin39.fa_assembly.RAST.CDS.2137 and bin39.fa_assembly.RAST.CDS.934_mRNA | -
Deoxyadenosine:orthophosphate ribosyltransferase | Phosphate + Deoxyadenosine ⇌ Adenine + deoxyribose-1-phosphate | cytosol | 2.4.2.1 | bin39.fa_assembly.RAST.CDS.934 and bin39.fa_assembly.RAST.CDS.2137_mRNA and bin39.fa_assembly.RAST.CDS.2137 and bin39.fa_assembly.RAST.CDS.934_mRNA | -
Adenine aminohydrolase | H2O + H+ + Adenine → NH3 + HYXN | cytosol | 3.5.4.2 | bin39.fa_assembly.RAST.CDS.1969 and bin39.fa_assembly.RAST.CDS.2019 and bin39.fa_assembly.RAST.CDS.2019_mRNA and bin39.fa_assembly.RAST.CDS.1969_mRNA | -
Adenosine:phosphate alpha-D-ribosyltransferase | Phosphate + Adenosine ⇌ Adenine + Ribose 1-phosphate | cytosol | 2.4.2.1 | bin39.fa_assembly.RAST.CDS.934 and bin39.fa_assembly.RAST.CDS.2137_mRNA and bin39.fa_assembly.RAST.CDS.2137 and bin39.fa_assembly.RAST.CDS.934_mRNA | -
Xanthosine 5'-phosphate phosphohydrolase | H2O + XMP → Phosphate + Xanthosine | cytosol | 3.1.3.5 | bin39.fa_assembly.RAST.CDS.1985 and bin39.fa_assembly.RAST.CDS.2847_mRNA and bin39.fa_assembly.RAST.CDS.2847 and bin39.fa_assembly.RAST.CDS.1985_mRNA | -
guanosine-3',5'-bis(diphosphate) 3'-diphosphohydrolase | H2O + Guanosine 3',5'-bis(diphosphate) → PPi + GDP | cytosol | 3.1.7.2 | bin39.fa_assembly.RAST.CDS.10 | -
ATP:AMP phosphotransferase | ATP + AMP + H+ ⇌ 2 ADP | cytosol | 2.7.4.3 | bin39.fa_assembly.RAST.CDS.873 and bin39.fa_assembly.RAST.CDS.873_mRNA | -
ATP:GDP phosphotransferase | ATP + GDP ⇌ ADP + GTP | cytosol | 2.7.4.6 | bin39.fa_assembly.RAST.CDS.2113 and bin39.fa_assembly.RAST.CDS.2113_mRNA | -
Adenosine 5'-monophosphate phosphohydrolase | H2O + AMP → Phosphate + Adenosine | cytosol | 3.1.3.5 | bin39.fa_assembly.RAST.CDS.1985 and bin39.fa_assembly.RAST.CDS.2847_mRNA and bin39.fa_assembly.RAST.CDS.2847 and bin39.fa_assembly.RAST.CDS.1985_mRNA | -
ATP:adenosine 5'-phosphotransferase | ATP + Adenosine → ADP + AMP + H+ | cytosol | 2.7.1.74, 2.7.1.20 | bin39.fa_assembly.RAST.CDS.2905_mRNA and bin39.fa_assembly.RAST.CDS.2905 | -
ATP:IDP phosphotransferase | ATP + IDP ⇌ ADP + ITP | cytosol | 2.7.4.6 | bin39.fa_assembly.RAST.CDS.2113 and bin39.fa_assembly.RAST.CDS.2113_mRNA | -
Inosine 5'-triphosphate pyrophosphohydrolase | H2O + ITP → PPi + 2 H+ + IMP | cytosol | 3.6.1.19, 3.6.1.8, 3.6.1.- | bin39.fa_assembly.RAST.CDS.2971 | -
ADPribose ribophosphohydrolase | H2O + ADPribose → AMP + 2 H+ + ribose-5-phosphate | cytosol | 3.6.1.21, 3.6.1.53, 3.6.1.13, 3.6.1.- | bin39.fa_assembly.RAST.CDS.734_mRNA and bin39.fa_assembly.RAST.CDS.734 | -
GTP:pyruvate 2-O-phosphotransferase | Pyruvate + GTP → GDP + Phosphoenolpyruvate + H+ | cytosol | 2.7.1.40 | bin39.fa_assembly.RAST.CDS.2870 and bin39.fa_assembly.RAST.CDS.2870_mRNA | -
dGTP:pyruvate 2-O-phosphotransferase | Pyruvate + dGTP ⇌ Phosphoenolpyruvate + H+ + dGDP | cytosol | 2.7.1.40 | bin39.fa_assembly.RAST.CDS.2870 and bin39.fa_assembly.RAST.CDS.2870_mRNA | -
dATP:pyruvate 2-O-phosphotransferase | Pyruvate + dATP ⇌ Phosphoenolpyruvate + H+ + dADP | cytosol | 2.7.1.40 | bin39.fa_assembly.RAST.CDS.2870 and bin39.fa_assembly.RAST.CDS.2870_mRNA | -
ATP:dAMP phosphotransferase | ATP + H+ + dAMP ⇌ ADP + dADP | cytosol | 2.7.4.3, 2.7.4.11 | bin39.fa_assembly.RAST.CDS.873 and bin39.fa_assembly.RAST.CDS.873_mRNA | -
ATP:dADP phosphotransferase | ATP + dADP ⇌ ADP + dATP | cytosol | 2.7.4.6 | bin39.fa_assembly.RAST.CDS.2113 and bin39.fa_assembly.RAST.CDS.2113_mRNA | -
ATP:(d)GMP phosphotransferase | ATP + H+ + dGMP ⇌ ADP + dGDP | cytosol | 2.7.4.12, 2.7.4.8 | bin39.fa_assembly.RAST.CDS.2862_mRNA and bin39.fa_assembly.RAST.CDS.2862 | -
ATP:dGDP phosphotransferase | ATP + dGDP ⇌ ADP + dGTP | cytosol | 2.7.4.6 | bin39.fa_assembly.RAST.CDS.2113 and bin39.fa_assembly.RAST.CDS.2113_mRNA | -
2'-Deoxyguanosine 5'-triphosphate diphosphohydrolase | H2O + dGTP → PPi + 2 H+ + dGMP | cytosol | 3.6.1.19, 3.6.1.- | bin39.fa_assembly.RAST.CDS.3045 and bin39.fa_assembly.RAST.CDS.3045_mRNA | -
2'-Deoxyguanosine 5'-monophosphate phosphohydrolase | H2O + dGMP → Phosphate + Deoxyguanosine | cytosol | 3.1.3.5 | bin39.fa_assembly.RAST.CDS.1985 and bin39.fa_assembly.RAST.CDS.2847_mRNA and bin39.fa_assembly.RAST.CDS.2847 and bin39.fa_assembly.RAST.CDS.1985_mRNA | -
ATP:GTP 3'-diphosphotransferase | ATP + GTP → AMP + 2 H+ + Guanosine 5'-triphosphate,3'-diphosphate | cytosol | 2.7.6.5 | bin39.fa_assembly.RAST.CDS.10 | -
ATP diphosphate-lyase (cyclizing; 3',5'-cyclic-AMP-forming) | ATP → PPi + H+ + cAMP | cytosol | 4.6.1.1 | bin39.fa_assembly.RAST.CDS.2112_mRNA and bin39.fa_assembly.RAST.CDS.2112 | -
GTP phosphohydrolase (vesicle-releasing) | H2O + GTP → Phosphate + GDP + H+ | cytosol | 3.6.5.3, 3.6.5.1, 3.6.1.5, 3.6.5.2, 3.6.1.15, 3.6.5.4, 3.6.5.5, 3.6.5.6 | bin39.fa_assembly.RAST.CDS.514 and bin39.fa_assembly.RAST.CDS.514_mRNA and bin39.fa_assembly.RAST.CDS.2036_mRNA and bin39.fa_assembly.RAST.CDS.2036 | -
GTP diphosphohydrolase (diphosphate-forming) | H2O + GTP → PPi + 2 H+ + GMP | cytosol | 3.6.1.19, 3.6.1.8 | bin39.fa_assembly.RAST.CDS.3045 and bin39.fa_assembly.RAST.CDS.3045_mRNA | -
2'-Deoxyguanosine 5'-diphosphate:oxidized-thioredoxin 2'-oxidoreductase | GDP + trdrd → H2O + dGDP + trdox | cytosol | 1.17.4.1 | bin39.fa_assembly.RAST.CDS.443 and bin39.fa_assembly.RAST.CDS.109 | -
ATP:carbamate phosphotransferase | ATP + CO2 + NH3 ⇌ ADP + 2 H+ + Carbamoylphosphate | cytosol | 2.7.2.2 | bin39.fa_assembly.RAST.CDS.1715_mRNA and bin39.fa_assembly.RAST.CDS.811_mRNA and bin39.fa_assembly.RAST.CDS.1715 and bin39.fa_assembly.RAST.CDS.811 | -
ATP diphosphohydrolase (diphosphate-forming) | H2O + ATP → PPi + AMP + 2 H+ | cytosol | 3.6.1.8 | bin39.fa_assembly.RAST.CDS.3045 and bin39.fa_assembly.RAST.CDS.3045_mRNA | -
ATP:dIDP phosphotransferase | ATP + dIDP ⇌ ADP + dITP | cytosol | 2.7.4.6 | bin39.fa_assembly.RAST.CDS.2113 and bin39.fa_assembly.RAST.CDS.2113_mRNA | -
2'-Deoxyinosine-5'-triphosphate pyrophosphohydrolase | H2O + dITP → PPi + 2 H+ + dIMP | cytosol | 3.6.1.19, 3.6.1.- | bin39.fa_assembly.RAST.CDS.2971 | -
rxn04457 | 5-Hydroxy-2-oxo-4-ureido-2,5-dihydro-1H-imidazole-5-carboxylate → CO2 + (R)-Allantoin | cytosol | - | - | -
ATP hydrolysis | ATP + H2O → ADP + Phosphate + H+ | cytosol | 3.6.3.12, 3.6.3.25, 3.6.3.9, 3.6.3.33, 3.6.3.28, 3.6.3.15, 3.6.3.49, 3.6.3.21, 3.6.3.55, 3.6.3.20, 3.6.4.3, 3.6.3.1, 3.6.3.43, 3.6.4.1, 3.6.3.7, 3.6.4.11, 3.6.3.36, 3.6.4.10, 3.6.3.6, 3.6.3.34, 3.6.3.22, 3.6.3.37, 3.6.3.19, 3.6.3.16, 3.6.3.3, 3.6.4.5, 3.6.1.5, 3.6.1.3, 3.6.1.15, 3.6.1.8, 3.6.3.44, 3.6.3.53, 3.6.3.14, 3.6.3.42, 3.6.4.13, 3.6.3.31, 3.6.4.12, 3.6.3.30, 3.6.3.52, 3.6.4.8, 3.6.3.29, 3.6.3.51, 3.6.3.48, 3.6.3.47, 3.6.3.32, 3.6.3.41, 3.6.3.4, 3.6.3.35, 3.6.3.39, 3.6.3.8, 3.6.4.9, 3.6.3.2, 3.6.3.18, 3.6.3.5, 3.6.4.4, 3.6.4.6, 3.6.3.24, 3.6.3.17, 3.6.3.11, 3.6.3.26, 3.6.3.27, 3.6.3.10, 3.6.3.40, 3.6.3.46, 3.6.3.38, 3.6.3.54, 3.6.4.7, 3.6.3.50, 3.6.3.23, 3.6.4.2 | - | -
2'-Deoxyadenosine 5'-monophosphate phosphohydrolase | H2O + dAMP → Phosphate + Deoxyadenosine | cytosol | 3.1.3.5 | bin39.fa_assembly.RAST.CDS.1985 and bin39.fa_assembly.RAST.CDS.2847_mRNA and bin39.fa_assembly.RAST.CDS.2847 and bin39.fa_assembly.RAST.CDS.1985_mRNA | -
ATP:deoxyadenosine 5'-phosphotransferase | ATP + Deoxyadenosine → ADP + H+ + dAMP | cytosol | 2.7.1.76 | - | -

Subsystem: Purine metabolism